Purine metabolism in an organism or community that the file does not name
Subsystem of AAA027J17_SEED_model (joshamilton/Hamilton_acI_2017), a genome-scale metabolic model of an organism or community that the file does not name. It holds 25 reactions and 12 genes.
The model file names no subsystems; reactions are grouped by the subsystem or pathway that their identifiers have in BiGG, VMH, KEGG or MetaCyc, so a group may be only a fragment of its pathway.

- Deoxyadenosine + H+ + H2O → NH3 + Deoxyinosine in the cytosol_0. Deoxyadenosine aminohydrolase (EC 3.5.4.4), encoded by AAA027J17_CDS_2003 or AAA027J17_CDS_1000.
- H+ + Deoxyinosine + Phosphate ⇌ HYXN + deoxyribose-1-phosphate in the cytosol_0. Deoxyinosine:orthophosphate ribosyltransferase (EC 2.4.2.4), encoded by AAA027J17_CDS_1005.
- Inosine + H+ + Phosphate ⇌ Ribose 1-phosphate + HYXN in the cytosol_0. inosine:orthophosphate ribosyltransferase (EC 2.4.2.15), encoded by AAA027J17_CDS_1005.
- H+ + Xanthosine + Phosphate ⇌ Ribose 1-phosphate + XAN in the cytosol_0. Xanthosine:orthophosphate ribosyltransferase (EC 2.4.2.1), encoded by AAA027J17_CDS_1005.
- H+ + Adenosine + Phosphate ⇌ Ribose 1-phosphate + Adenine in the cytosol_0. Adenosine:orthophosphate ribosyltransferase (EC 2.4.2.1), encoded by AAA027J17_CDS_1005.
- Deoxyadenosine + H+ + Phosphate ⇌ Adenine + deoxyribose-1-phosphate in the cytosol_0. Deoxyadenosine:orthophosphate ribosyltransferase (EC 2.4.2.4), encoded by AAA027J17_CDS_1005.
- H+ + Phosphate + Deoxyguanosine ⇌ Guanine + deoxyribose-1-phosphate in the cytosol_0. Deoxyguanosine:orthophosphate ribosyltransferase (EC 2.4.2.4), encoded by AAA027J17_CDS_1005.
- H+ + Phosphate + Guanosine ⇌ Ribose 1-phosphate + Guanine in the cytosol_0. guanosine:orthophosphate ribosyltransferase (EC 2.4.2.15), encoded by AAA027J17_CDS_1005.
- ATP + GTP ⇌ AMP + Guanosine 5'-triphosphate,3'-diphosphate in the cytosol_0. ATP:GTP 3'-pyrophosphotransferase (EC 2.7.6.5), encoded by AAA027J17_CDS_1147 or AAA027J17_CDS_1146.
- dAMP + ATP ⇌ dADP + ADP in the cytosol_0. ATP:AMP phosphotransferase (EC 2.7.4.3), encoded by AAA027J17_CDS_1645.
- ATP + dADP ⇌ dATP + ADP in the cytosol_0. ATP:nucleoside-diphosphate phosphatransferase (EC 2.7.4.6), encoded by AAA027J17_CDS_1692.
- ATP + Adenosine ⇌ AMP + ADP in the cytosol_0. ATP:adenosine 5'-phosphotransferase (EC 2.7.1.20), encoded by AAA027J17_CDS_1206.
- SAICAR ⇌ AICAR + Fumarate in the cytosol_0. 1-(5'-Phosphoribosyl)-5-amino-4-(N-succinocarboxamide)-imidazole (EC 4.3.2.2), encoded by AAA027J17_CDS_1457.
- Adenylosuccinate ⇌ AMP + Fumarate in the cytosol_0. N6-(1,2-Dicarboxyethyl)AMP AMP-lyase (EC 4.3.2.2), encoded by AAA027J17_CDS_1457.
- H+ + H2O + Adenosine → Inosine + NH3 in the cytosol_0. Adenosine aminohydrolase (EC 3.5.4.4), encoded by AAA027J17_CDS_2003 or AAA027J17_CDS_1000.
- ATP + IDP ⇌ ITP + ADP in the cytosol_0. ATP:nucleoside-diphosphate phosphatransferase (EC 2.7.4.6), encoded by AAA027J17_CDS_1692.
- IMP + H2O + NAD ⇌ H+ + XMP + NADH in the cytosol_0. IMP:NAD+ oxidoreductase (EC 1.1.1.205), encoded by AAA027J17_CDS_1866.
- AMP + ATP ⇌ 2 ADP in the cytosol_0. ATP:AMP phosphotransferase (EC 2.7.4.3), encoded by AAA027J17_CDS_1645.
- IMP + L-Aspartate + GTP → 2 H+ + Phosphate + Adenylosuccinate + GDP in the cytosol_0. IMP:L-aspartate ligase (GDP-forming) (EC 6.3.4.4), encoded by AAA027J17_CDS_1458.
- ATP + dGDP ⇌ dGTP + ADP in the cytosol_0. ATP:nucleoside-diphosphate phosphatransferase (EC 2.7.4.6), encoded by AAA027J17_CDS_1692.
- dGTP + H2O ⇌ H+ + Deoxyguanosine + Triphosphate in the cytosol_0. dGTP triphosphohydrolase (EC 3.1.5.1), encoded by AAA027J17_CDS_1889.
- ATP + GDP ⇌ GTP + ADP in the cytosol_0. ATP:nucleoside-diphosphate phosphatransferase (EC 2.7.4.6), encoded by AAA027J17_CDS_1692.
- ATP + H2O → H+ + Phosphate + ADP in the cytosol_0. ATP phosphohydrolase (protein-secreting) (EC 3.6.3.50), encoded by unknown gene.
- H+ + 5-Hydroxy-2-oxo-4-ureido-2,5-dihydro-1H-imidazole-5-carboxylate → CO2 + (R)-Allantoin in the cytosol_0. rxn04457, encoded by unknown gene.
- H+ + 5-Hydroxy-2-oxo-4-ureido-2,5-dihydro-1H-imidazole-5-carboxylate → Allantoin + CO2 in the cytosol_0. rxn04456 (EC 4.1.1.-), encoded by unknown gene.